results_no_weight_file (opencobra/cobratoolbox): chondroitin sulfate degradation I (bacterial)
Organism: Escherichia coli str. K-12 substr. MG1655
6 reactions.
The model file names no subsystems; reactions are grouped by the subsystem or pathway that their identifiers have in BiGG, VMH, KEGG or MetaCyc, so a group may be only a fragment of its pathway.

reaction | equation | compartment | EC | gene rule | PMID
4-Deoxy-beta-D-gluc-4-enuronosyl-(1,3)-N-acetyl-D-galactosamine-4- | H2O + 4-Deoxy-beta-D-gluc-4-enuronosyl-(1,3)-N-acetyl-D-galactosamine 4-sulfate <-> so4 + 4-Deoxy-beta-D-gluc-4-enuronosyl-(1,3)-N-acetyl-D-galactosamine | cytosol | - | - | -
4-Deoxy-beta-D-gluc-4-enuronosyl-(1,3)-N-acetyl-D-galactosamine-6- | H2O + 4-Deoxy-beta-D-gluc-4-enuronosyl-(1,3)-N-acetyl-D-galactosamine 6-sulfate <-> so4 + 4-Deoxy-beta-D-gluc-4-enuronosyl-(1,3)-N-acetyl-D-galactosamine | cytosol | - | - | -
4-Deoxy-beta-D-gluc-4-enuronosyl-(1,3)-N-acetyl-D-galactosamine-4- | H2O + 4-Deoxy-beta-D-gluc-4-enuronosyl-(1,3)-N-acetyl-D-galactosamine 4-sulfate <-> so4 + 4-Deoxy-beta-D-gluc-4-enuronosyl-(1,3)-N-acetyl-D-galactosamine | extracellular space | - | - | -
4-Deoxy-beta-D-gluc-4-enuronosyl-(1,3)-N-acetyl-D-galactosamine-6- | H2O + 4-Deoxy-beta-D-gluc-4-enuronosyl-(1,3)-N-acetyl-D-galactosamine 6-sulfate <-> so4 + 4-Deoxy-beta-D-gluc-4-enuronosyl-(1,3)-N-acetyl-D-galactosamine | extracellular space | - | - | -
4-Deoxy-beta-D-gluc-4-enuronosyl-(1,3)-N-acetyl-D-galactosamine-4- | H2O + 4-Deoxy-beta-D-gluc-4-enuronosyl-(1,3)-N-acetyl-D-galactosamine 4-sulfate <-> so4 + 4-Deoxy-beta-D-gluc-4-enuronosyl-(1,3)-N-acetyl-D-galactosamine | periplasm | - | - | -
4-Deoxy-beta-D-gluc-4-enuronosyl-(1,3)-N-acetyl-D-galactosamine-6- | H2O + 4-Deoxy-beta-D-gluc-4-enuronosyl-(1,3)-N-acetyl-D-galactosamine 6-sulfate <-> so4 + 4-Deoxy-beta-D-gluc-4-enuronosyl-(1,3)-N-acetyl-D-galactosamine | periplasm | - | - | -